Pyruvate metabolism in Campylobacter showae CSUNSWCD
Subsystem of AGORA 1.03 Campylobacter showae CSUNSWCD, a genome-scale metabolic model of Campylobacter showae CSUNSWCD. It holds 8 reactions and 9 genes.

1. Acetyl-CoA:carbon-dioxide ligase (ADP-forming) (ACCOACL)
   Acetyl-CoA + Carboxybiotin-carboxyl-carrier protein -> Holocarboxylase (biotin covalent bound to Lys residue of apoC) + Malonyl-CoA  (cytosol)
   Genes: g.25852.CDS.133 and g.25852.CDS.1429

2. acetate kinase (ACKr), EC 2.7.2.1, 2.7.2.15
   acetate + ATP <-> Acetyl phosphate + ADP  (cytosol)
   Genes: g.25852.CDS.713

3. phosphotransacetylase (PTAr), EC 2.3.1.8
   Acetyl-CoA + phosphate <-> Acetyl phosphate + CoA  (cytosol)
   Genes: g.25852.CDS.175

4. alcohol dehydrogenase (butanol) (ALCD4), EC 1.1.1, 1.1.1.-
   butanol + NAD+ <-> Butanal + H+ + NADH  (cytosol)
   Genes: unknown gene and g.25852.CDS.1381

5. Hydroxyacylglutathione Hydrolase (GLYOX), EC 3.1.2.6
   H2O + (R)-S-lactoylglutathionate(1-) -> Reduced glutathione + H+ + (R)-lactate  (cytosol)
   Genes: g.25852.CDS.2393

6. Lactaldehyde Dehydrogenase (LCADi), EC 1.2.1.22
   H2O + (S)-lactaldehyde + NAD+ -> 2 H+ + (S)-lactate + NADH  (cytosol)
   Genes: g.25852.CDS.1597

7. Malic Enzyme (NADP) (ME2), EC 1.1.1.40
   (S)-malate(2-) + NADP+ -> CO2 + NADPH + pyruvate  (cytosol)
   Genes: g.25852.CDS.2404

8. Pyruvate-flavodoxin oxidoreductase (EC 1.2.7.-) (POR4)
   Acetyl-CoA + CO2 + Reduced ferredoxin <-> CoA + Oxidized ferredoxin + H+ + pyruvate  (cytosol)
   Genes: g.25852.CDS.351